One subsystem of AGORA2 Blautia nov ERR2230061, a genome-scale metabolic model of Blautia nov ERR2230061, version 2.01: 5 reactions and 16 genes.

- Galactitol 1-phosphate + NAD+ ⇌ H+ + NADH + D-Tagatose 6-phosphate in the cytosol. Galactitol-1-phosphate dehydrogenase (EC 1.1.1.251), encoded by ERR2230061.contigs.RAST.CDS.4244.
- H2O + Lactose → D-Galactose + D-glucose in the cytosol. b-galactosidase (EC 3.2.1.23), encoded by ERR2230061.contigs.RAST.CDS.1750 or ERR2230061.contigs.RAST.CDS.1133 or ERR2230061.contigs.RAST.CDS.3462 or ERR2230061.contigs.RAST.CDS.4272 or ERR2230061.contigs.RAST.CDS.3190 or ERR2230061.contigs.RAST.CDS.3459 or ERR2230061.contigs.RAST.CDS.1025 or ERR2230061.contigs.RAST.CDS.3467 or ERR2230061.contigs.RAST.CDS.4271 or ERR2230061.contigs.RAST.CDS.3153.
- ATP + D-Galactose → ADP + D-galactopyranose 1-phosphate + H+ in the cytosol. Galactokinase (EC 2.7.1.6), encoded by ERR2230061.contigs.RAST.CDS.1198 or ERR2230061.contigs.RAST.CDS.2267.
- D-galactopyranose 1-phosphate + H+ + UTP ⇌ Diphosphate + UDP-D-galactose(2-) in the cytosol. Galactose-1-Phosphate Uridylyltransferase (EC 2.7.7.10, 2.7.7.64), encoded by ERR2230061.contigs.RAST.CDS.3734.
- UDPglucose ⇌ UDP-D-galactose(2-) in the cytosol. UDPglucose 4-Epimerase (EC 5.1.3.2), encoded by ERR2230061.contigs.RAST.CDS.3813 or ERR2230061.contigs.RAST.CDS.1835.

Subsystem: Galactose metabolism